Pathway: Fatty acid biosynthesis - Actinomyces sp. 432
KEGG pathway actz00061
Organism: Actinomyces sp. 432 (Prokaryotes > Bacteria > Actinomycetota > Actinomyces)
Derived from the reference map by orthology, which does not show that the pathway is active here.
Only part of this genome's gene assignments is listed here.
Class: Metabolism > Lipid metabolism

## Reactions
  Hexadecanoic acid => Palmitoyl-CoA. ATP + Hexadecanoic acid + CoA <=> AMP + Palmitoyl-CoA + Diphosphate (R01280, EC 6.2.1.3). Catalysed by long-chain-fatty-acid---CoA ligase: CWT12_07845, CWT12_07850, CWT12_08350, CWT12_08355, CWT12_08360.
  Long-chain fatty acid => Long-chain acyl-CoA. ATP + Long-chain fatty acid + CoA <=> AMP + Diphosphate + Long-chain acyl-CoA (R00390, EC 6.2.1.3). Catalysed by long-chain-fatty-acid---CoA ligase: CWT12_07845, CWT12_07850, CWT12_08350, CWT12_08355, CWT12_08360.

## Modules complete in this genome
  beta-Oxidation, acyl-CoA synthesis (M00086)
